Microbial metabolism in diverse environments - Caulobacter vibrioides CB15 (part 1 of 2)
KEGG pathway ccr01120
Organism: Caulobacter vibrioides CB15 (Prokaryotes > Bacteria > Alphaproteobacteria > Caulobacter)
Derived from the reference map by orthology, which does not show that the pathway is active here.
Class: Pathway map

[Pentose phosphate pathway, non-oxidative phase, fructose-6P => ribose-5P (module M00007, complete in this genome)]
Step 1: D-Fructose 6-phosphate + D-Glyceraldehyde 3-phosphate <=> D-Erythrose 4-phosphate + D-Xylulose 5-phosphate (R01067, EC 2.2.1.1). Catalysed by transketolase: CC_3620.
Step 2: D-Erythrose 4-phosphate + D-Fructose 6-phosphate <=> Sedoheptulose 7-phosphate + D-Glyceraldehyde 3-phosphate. Sedoheptulose 7-phosphate + D-Glyceraldehyde 3-phosphate <=> D-Erythrose 4-phosphate + D-Fructose 6-phosphate (R08575, EC 2.2.1.2). Catalysed by transaldolase: CC_3614.
Step 3: Sedoheptulose 7-phosphate + D-Glyceraldehyde 3-phosphate <=> D-Ribose 5-phosphate + D-Xylulose 5-phosphate (R01641, EC 2.2.1.1). Catalysed by transketolase: CC_3620.
Step 4: D-Xylulose 5-phosphate <=> D-Ribulose 5-phosphate. D-Ribulose 5-phosphate <=> D-Xylulose 5-phosphate (R01529, EC 5.1.3.1). Catalysed by ribulose-phosphate 3-epimerase: CC_0101.
Step 5: D-Ribulose 5-phosphate <=> D-Ribose 5-phosphate. D-Ribose 5-phosphate <=> D-Ribulose 5-phosphate (R01056, EC 5.3.1.6). Catalysed by ribose 5-phosphate isomerase A: CC_2303.

[Entner-Doudoroff pathway, glucose-6P => glyceraldehyde-3P + pyruvate (module M00008, complete in this genome)]
Step 1: beta-D-Glucose 6-phosphate <=> D-Glucono-1,5-lactone 6-phosphate. beta-D-Glucose 6-phosphate + NADP+ <=> D-Glucono-1,5-lactone 6-phosphate + NADPH + H+ (R02736, EC 1.1.1.363, 1.1.1.49). Catalysed by glucose-6-phosphate 1-dehydrogenase: CC_2057.
Step 2: D-Glucono-1,5-lactone 6-phosphate <=> 6-Phospho-D-gluconate. D-Glucono-1,5-lactone 6-phosphate + H2O <=> 6-Phospho-D-gluconate (R02035, EC 3.1.1.31). Catalysed by 6-phosphogluconolactonase: CC_2056.
Step 3: 6-Phospho-D-gluconate <=> 2-Dehydro-3-deoxy-6-phospho-D-gluconate. 6-Phospho-D-gluconate <=> 2-Dehydro-3-deoxy-6-phospho-D-gluconate + H2O (R02036, EC 4.2.1.12). Catalysed by phosphogluconate dehydratase: CC_2055.
Step 4: 2-Dehydro-3-deoxy-6-phospho-D-gluconate <=> D-Glyceraldehyde 3-phosphate + Pyruvate (R05605, EC 4.1.2.14). Catalysed by 2-dehydro-3-deoxyphosphogluconate aldolase / (4S)-4-hydroxy-2-oxoglutarate aldolase: CC_1495.

[Assimilatory sulfate reduction, sulfate => H2S (module M00176, complete in this genome)]
Step 1: Sulfate <=> Adenylyl sulfate. ATP + Sulfate <=> Diphosphate + Adenylyl sulfate (R00529, EC 2.7.7.4). Catalysed by bifunctional enzyme CysN/CysC: CC_1482; sulfate adenylyltransferase subunit 2: CC_1483.
Step 2: Adenylyl sulfate <=> 3'-Phosphoadenylyl sulfate. ATP + Adenylyl sulfate <=> ADP + 3'-Phosphoadenylyl sulfate (R00509, EC 2.7.1.25). Catalysed by bifunctional enzyme CysN/CysC: CC_1482.
Step 3: 3'-Phosphoadenylyl sulfate <=> Sulfite. Thioredoxin + 3'-Phosphoadenylyl sulfate <=> Thioredoxin disulfide + Sulfite + Adenosine 3',5'-bisphosphate (R02021, EC 1.8.4.8). Catalysed by phosphoadenosine phosphosulfate reductase: CC_1121.
Step 4: Sulfite <=> Hydrogen sulfide. Hydrogen sulfide + 3 NADP+ + 3 H2O <=> Sulfite + 3 NADPH + 3 H+ (R00858, EC 1.8.1.2). Catalysed by sulfite reductase (NADPH) flavoprotein alpha-component: CC_3063; sulfite reductase (NADPH) hemoprotein beta-component: CC_1119.

[Assimilatory nitrate reduction, nitrate => ammonia (module M00531, complete in this genome)]
Step 1: Nitrate <=> Nitrite. Nitrite + Acceptor + H2O <=> Nitrate + Reduced acceptor (R00798, EC 1.7.99.-). Catalysed by assimilatory nitrate reductase catalytic subunit: CC_0617.
Step 2: Nitrite <=> Ammonia. Ammonia + 3 NAD+ + 2 H2O <=> Nitrite + 3 NADH + 3 H+ (R00787, EC 1.7.1.4). Catalysed by nitrite reductase [NAD(P)H] small subunit: CC_0616; nitrite reductase [NAD(P)H] large subunit: CC_0615. Alternatively: Ammonia + 3 NADP+ + 2 H2O <=> Nitrite + 3 NADPH + 3 H+ (R00789, EC 1.7.1.4). Catalysed by nitrite reductase [NAD(P)H] small subunit: CC_0616; nitrite reductase [NAD(P)H] large subunit: CC_0615.

[CAM (Crassulacean acid metabolism), dark (module M00168, complete in this genome)]
Step 1: Phosphoenolpyruvate + CO2 <=> Oxaloacetate. Orthophosphate + Oxaloacetate <=> H2O + Phosphoenolpyruvate + CO2 (R00345, EC 4.1.1.31). Catalysed by phosphoenolpyruvate carboxylase: CC_1493.
Step 2: Oxaloacetate <=> (S)-Malate. (S)-Malate + NAD+ <=> Oxaloacetate + NADH + H+ (R00342, EC 1.1.1.37). Catalysed by malate dehydrogenase: CC_3655.

[CAM (Crassulacean acid metabolism), light (module M00169, complete in this genome)]
Step 1: (S)-Malate <=> Pyruvate + CO2. (S)-Malate + NADP+ <=> Pyruvate + CO2 + NADPH + H+ (R00216, EC 1.1.1.40). Catalysed by malate dehydrogenase (oxaloacetate-decarboxylating)(NADP+): CC_2622, CC_3549.
Step 2: Pyruvate <=> Phosphoenolpyruvate. ATP + Pyruvate + Orthophosphate <=> AMP + Phosphoenolpyruvate + Diphosphate (R00206, EC 2.7.9.1). Catalysed by pyruvate, orthophosphate dikinase: CC_1471.

[Ethylmalonyl pathway (module M00373, partly present)]
Step 1: Acetyl-CoA <=> Acetoacetyl-CoA. 2 Acetyl-CoA <=> CoA + Acetoacetyl-CoA (R00238, EC 2.3.1.9). Catalysed by acetyl-CoA C-acetyltransferase: CC_0077, CC_0265, CC_0510, CC_0779, CC_0894, CC_1432, CC_1967, CC_3111, CC_3462.
Step 2: Acetoacetyl-CoA <=> (R)-3-Hydroxybutanoyl-CoA. (R)-3-Hydroxybutanoyl-CoA + NADP+ <=> Acetoacetyl-CoA + NADPH + H+ (R01977, EC 1.1.1.36). Catalysed by acetoacetyl-CoA reductase: CC_0511.
Step 3: (R)-3-Hydroxybutanoyl-CoA <=> Crotonoyl-CoA. (R)-3-Hydroxybutanoyl-CoA <=> Crotonoyl-CoA + H2O (R03027, EC 4.2.1.55). Catalysed by 3-hydroxybutyryl-CoA dehydratase: CC_0704, CC_3498.
Step 4: Crotonoyl-CoA <=> (2S)-Ethylmalonyl-CoA. (2S)-Ethylmalonyl-CoA + NADP+ <=> Crotonoyl-CoA + CO2 + NADPH + H+ (R09291, EC 1.3.1.85). Catalysed by crotonyl-CoA carboxylase/reductase: CC_3085.
Step 5: (2S)-Ethylmalonyl-CoA <=> (2R)-Ethylmalonyl-CoA (R09979, EC 5.1.99.1). Catalysed by methylmalonyl-CoA/ethylmalonyl-CoA epimerase: CC_1933.
Step 6: (2R)-Ethylmalonyl-CoA <=> (2S)-Methylsuccinyl-CoA (R09292, EC 5.4.99.63). Catalysed by ethylmalonyl-CoA mutase: CC_3081.
Step 7: (2S)-Methylsuccinyl-CoA <=> 2-Methylfumaryl-CoA. (2S)-Methylsuccinyl-CoA + Electron-transferring flavoprotein <=> 2-Methylfumaryl-CoA + Reduced electron-transferring flavoprotein (R09293, EC 1.3.8.12). Catalysed by (2S)-methylsuccinyl-CoA dehydrogenase: CC_3087.
Step 8: 2-Methylfumaryl-CoA <=> L-erythro-3-Methylmalyl-CoA. L-erythro-3-Methylmalyl-CoA <=> 2-Methylfumaryl-CoA + H2O (R05076, EC 4.2.1.148). Catalysed by 2-methylfumaryl-CoA hydratase: CC_3656.
Step 9: L-erythro-3-Methylmalyl-CoA <=> Propanoyl-CoA + Glyoxylate. Propanoyl-CoA + Glyoxylate <=> L-erythro-3-Methylmalyl-CoA (R00934, EC 4.1.3.24). Catalysed by malyl-CoA/(S)-citramalyl-CoA lyase: CC_2999.
Step 10: Glyoxylate <=> L-Malyl-CoA. L-Malyl-CoA <=> Acetyl-CoA + Glyoxylate (R00473, EC 4.1.3.24). Catalysed by malyl-CoA/(S)-citramalyl-CoA lyase: CC_2999.
Step 11: L-Malyl-CoA <=> (S)-Malate. Reaction R10612. No gene is listed for this step.
Step 12: From the product of step 9: Propanoyl-CoA <=> (S)-Methylmalonyl-CoA. ATP + Propanoyl-CoA + HCO3- <=> ADP + Orthophosphate + (S)-Methylmalonyl-CoA (R01859, EC 6.4.1.3). Catalysed by propionyl-CoA carboxylase alpha subunit: CC_2179; propionyl-CoA carboxylase beta subunit: CC_1975.
Step 13: (S)-Methylmalonyl-CoA <=> (R)-Methylmalonyl-CoA. (R)-Methylmalonyl-CoA <=> (S)-Methylmalonyl-CoA (R02765, EC 5.1.99.1). Catalysed by methylmalonyl-CoA/ethylmalonyl-CoA epimerase: CC_1933.
Step 14: (R)-Methylmalonyl-CoA <=> Succinyl-CoA (R00833, EC 5.4.99.2). Catalysed by methylmalonyl-CoA mutase: CC_2373, CC_2374.

[3-Hydroxypropionate bi-cycle (module M00376, partly present)]
Step 1: Acetyl-CoA <=> Malonyl-CoA. ATP + Acetyl-CoA + HCO3- <=> ADP + Orthophosphate + Malonyl-CoA (R00742, EC 6.4.1.2). Catalysed by acetyl-CoA carboxylase, biotin carboxylase subunit: CC_1884; acetyl-CoA carboxylase carboxyl transferase subunit alpha: CC_2995; acetyl-CoA carboxylase carboxyl transferase subunit beta: CC_3542; acetyl-CoA carboxylase biotin carboxyl carrier protein: CC_1883.
Step 2: Malonyl-CoA <=> 3-Oxopropanoate. Reaction R00740. No gene is listed for this step.
Step 3: 3-Oxopropanoate <=> 3-Hydroxypropanoate. Reaction R09289. No gene is listed for this step.
Step 4: 3-Hydroxypropanoate <=> 3-Hydroxypropionyl-CoA. Reaction R09286. No gene is listed for this step.
Step 5: 3-Hydroxypropionyl-CoA <=> Propenoyl-CoA. 3-Hydroxypropionyl-CoA <=> Propenoyl-CoA + H2O (R03045, EC 4.2.1.17). Catalysed by 3-hydroxyacyl-CoA dehydrogenase / enoyl-CoA hydratase / 3-hydroxybutyryl-CoA epimerase: CC_0076.
Step 6: Propenoyl-CoA <=> Propanoyl-CoA. Reaction R00919. No gene is listed for this step.
Step 7: Propanoyl-CoA <=> (S)-Methylmalonyl-CoA. Reaction R01859 (CC_2179, CC_1975), as in step 12 of module M00373.
Step 8: (S)-Methylmalonyl-CoA <=> (R)-Methylmalonyl-CoA. Reaction R02765 (CC_1933), as in step 13 of module M00373.
Step 9: (R)-Methylmalonyl-CoA <=> Succinyl-CoA. Reaction R00833 (CC_2373, CC_2374), as in step 14 of module M00373.
Step 10: Succinyl-CoA <=> Succinate. Reaction R00406. No gene is listed for this step.
Step 11: Succinate <=> Fumarate. Quinone + Succinate <=> Hydroquinone + Fumarate (R02164, EC 1.3.5.1). Catalysed by succinate dehydrogenase flavoprotein subunit: CC_3527; succinate dehydrogenase iron-sulfur subunit: CC_3526; succinate dehydrogenase cytochrome b subunit: CC_3529; succinate dehydrogenase membrane anchor subunit: CC_3528.
Step 12: Fumarate <=> (S)-Malate. (S)-Malate <=> Fumarate + H2O (R01082, EC 4.2.1.2). Catalysed by fumarate hydratase, class II: CC_2109.
Step 13: (S)-Malate <=> L-Malyl-CoA. Reaction R00406. No gene is listed for this step.
Step 14: L-Malyl-CoA <=> Acetyl-CoA + Glyoxylate. Reaction R00473 (CC_2999), as in step 10 of module M00373.
Step 15: From the product of step 6: Propanoyl-CoA <=> L-erythro-3-Methylmalyl-CoA. Reaction R00934 (CC_2999), as in step 9 of module M00373.
Step 16: L-erythro-3-Methylmalyl-CoA <=> 2-Methylfumaryl-CoA. Reaction R05076 (CC_3656), as in step 8 of module M00373.
Step 17: 2-Methylfumaryl-CoA <=> 3-Methylfumaryl-CoA. Reaction R09283. No gene is listed for this step.
Step 18: 3-Methylfumaryl-CoA <=> (3S)-Citramalyl-CoA. 3-Methylfumaryl-CoA + H2O <=> (3S)-Citramalyl-CoA (R09282, EC 4.2.1.153). Catalysed by 3-methylfumaryl-CoA hydratase: CC_1109.
Step 19: (3S)-Citramalyl-CoA <=> Acetyl-CoA + Pyruvate (R00237, EC 4.1.3.25). Catalysed by malyl-CoA/(S)-citramalyl-CoA lyase: CC_2999.

[Reductive pentose phosphate cycle (Calvin cycle) (module M00165, partly present)]
Step 1: CO2 + D-Ribulose 1,5-bisphosphate <=> 3-Phospho-D-glycerate. Reaction R00024. No gene is listed for this step.
Step 2: 3-Phospho-D-glycerate <=> 3-Phospho-D-glyceroyl phosphate. ATP + 3-Phospho-D-glycerate <=> ADP + 3-Phospho-D-glyceroyl phosphate (R01512, EC 2.7.2.3). Catalysed by phosphoglycerate kinase: CC_3249.
Step 3: 3-Phospho-D-glyceroyl phosphate <=> D-Glyceraldehyde 3-phosphate. D-Glyceraldehyde 3-phosphate + Orthophosphate + NAD+ <=> 3-Phospho-D-glyceroyl phosphate + NADH + H+ (R01061, EC 1.2.1.12). Catalysed by glyceraldehyde 3-phosphate dehydrogenase (phosphorylating): CC_3248.
Step 4: D-Glyceraldehyde 3-phosphate <=> Glycerone phosphate (R01015, EC 5.3.1.1). Catalysed by triosephosphate isomerase (TIM): CC_1893.
Step 5: D-Glyceraldehyde 3-phosphate + Glycerone phosphate <=> D-Fructose 1,6-bisphosphate. D-Fructose 1,6-bisphosphate <=> Glycerone phosphate + D-Glyceraldehyde 3-phosphate (R01068, EC 4.1.2.13). Catalysed by fructose-bisphosphate aldolase, class II: CC_3250.
Step 6: D-Fructose 1,6-bisphosphate <=> D-Fructose 6-phosphate. D-Fructose 1,6-bisphosphate + H2O <=> D-Fructose 6-phosphate + Orthophosphate (R00762, EC 3.1.3.11). Catalysed by fructose-1,6-bisphosphatase I: CC_1385; fructose-1,6-bisphosphatase II / sedoheptulose-1,7-bisphosphatase: CC_1384.
Step 7: D-Fructose 6-phosphate + D-Glyceraldehyde 3-phosphate <=> D-Erythrose 4-phosphate + D-Xylulose 5-phosphate. Reaction R01067 (CC_3620), as in step 1 of module M00007.
Step 8: D-Erythrose 4-phosphate + Glycerone phosphate <=> Sedoheptulose 1,7-bisphosphate. Sedoheptulose 1,7-bisphosphate <=> Glycerone phosphate + D-Erythrose 4-phosphate (R01829, EC 4.1.2.13). Catalysed by fructose-bisphosphate aldolase, class II: CC_3250.
Step 9: From the product of step 7: D-Erythrose 4-phosphate + D-Fructose 6-phosphate <=> Sedoheptulose 7-phosphate + D-Glyceraldehyde 3-phosphate. Reaction R08575 (CC_3614), as in step 2 of module M00007.
Step 10: From the product of step 8: Sedoheptulose 1,7-bisphosphate <=> Sedoheptulose 7-phosphate. Sedoheptulose 1,7-bisphosphate + H2O <=> Sedoheptulose 7-phosphate + Orthophosphate (R01845, EC 3.1.3.11, 3.1.3.37). Catalysed by fructose-1,6-bisphosphatase II / sedoheptulose-1,7-bisphosphatase: CC_1384.
Step 11: Sedoheptulose 7-phosphate + D-Glyceraldehyde 3-phosphate <=> D-Ribose 5-phosphate + D-Xylulose 5-phosphate. Reaction R01641 (CC_3620), as in step 3 of module M00007.
Step 12: D-Ribose 5-phosphate <=> D-Ribulose 5-phosphate. Reaction R01056 (CC_2303), as in step 5 of module M00007.
Step 13: From the product of step 11: D-Xylulose 5-phosphate <=> D-Ribulose 5-phosphate. Reaction R01529 (CC_0101), as in step 4 of module M00007.
Step 14: D-Ribulose 5-phosphate <=> D-Ribulose 1,5-bisphosphate. Reaction R01523. No gene is listed for this step.

[Pentose phosphate pathway (Pentose phosphate cycle) (module M00004, partly present)]
Step 1: beta-D-Glucose 6-phosphate <=> D-Glucono-1,5-lactone 6-phosphate. Reaction R02736 (CC_2057), as in step 1 of module M00008. Alternatively: beta-D-Glucose 6-phosphate + NAD+ <=> D-Glucono-1,5-lactone 6-phosphate + NADH + H+ (R10907, EC 1.1.1.363). Catalysed by glucose-6-phosphate 1-dehydrogenase: CC_2057.
Step 2: D-Glucono-1,5-lactone 6-phosphate <=> 6-Phospho-D-gluconate. Reaction R02035 (CC_2056), as in step 2 of module M00008.
Step 3: 6-Phospho-D-gluconate <=> D-Ribulose 5-phosphate. Reaction R01528 or R10221. No gene is listed for this step.
Step 4: D-Ribulose 5-phosphate <=> D-Xylulose 5-phosphate. Reaction R01529 (CC_0101), as in step 4 of module M00007.
Step 5: From the product of step 3: D-Ribulose 5-phosphate <=> D-Ribose 5-phosphate. Reaction R01056 (CC_2303), as in step 5 of module M00007.
Step 6: D-Ribose 5-phosphate + D-Xylulose 5-phosphate <=> Sedoheptulose 7-phosphate + D-Glyceraldehyde 3-phosphate. Reaction R01641 (CC_3620), as in step 3 of module M00007.
Step 7: Sedoheptulose 7-phosphate + D-Glyceraldehyde 3-phosphate <=> D-Erythrose 4-phosphate + D-Fructose 6-phosphate. Reaction R08575 (CC_3614), as in step 2 of module M00007.
Step 8: D-Erythrose 4-phosphate + D-Xylulose 5-phosphate <=> D-Fructose 6-phosphate + D-Glyceraldehyde 3-phosphate. Reaction R01067 (CC_3620), as in step 1 of module M00007.
Step 9: D-Fructose 6-phosphate <=> alpha-D-Glucose 6-phosphate. alpha-D-Glucose 6-phosphate <=> D-Fructose 6-phosphate (R13199, EC 5.3.1.9). Catalysed by glucose-6-phosphate isomerase: CC_0222.
Step 10: alpha-D-Glucose 6-phosphate <=> beta-D-Glucose 6-phosphate (R02739, EC 5.3.1.9). Catalysed by glucose-6-phosphate isomerase: CC_0222.

[Reductive citrate cycle (Arnon-Buchanan cycle) (module M00173, partly present)]
Step 1: Acetyl-CoA <=> Pyruvate. Reaction R01196 or R10866. No gene is listed for this step.
Step 2: Pyruvate <=> Phosphoenolpyruvate. Reaction R00206 (CC_1471), as in step 2 of module M00169.
Step 3: Phosphoenolpyruvate <=> Oxaloacetate. Reaction R00345 (CC_1493), as in step 1 of module M00168.
Step 4: Oxaloacetate <=> (S)-Malate. Reaction R00342 (CC_3655), as in step 2 of module M00168.
Step 5: (S)-Malate <=> Fumarate. Reaction R01082 (CC_2109), as in step 12 of module M00376.
Step 6: Fumarate <=> Succinate. Reaction R02164 (CC_3527, CC_3526, CC_3529, CC_3528), as in step 11 of module M00376.
Step 7: Succinate <=> Succinyl-CoA. ATP + Succinate + CoA <=> ADP + Orthophosphate + Succinyl-CoA (R00405, EC 6.2.1.5). Catalysed by succinyl-CoA synthetase alpha subunit: CC_0338; succinyl-CoA synthetase beta subunit: CC_0337.
Step 8: Succinyl-CoA <=> 2-Oxoglutarate. Reaction R01197. No gene is listed for this step.
Step 9: 2-Oxoglutarate <=> Isocitrate. Isocitrate + NADP+ <=> 2-Oxoglutarate + CO2 + NADPH + H+ (R00267, EC 1.1.1.42). Catalysed by isocitrate dehydrogenase: CC_2522.
Step 10: Isocitrate <=> cis-Aconitate. Isocitrate <=> cis-Aconitate + H2O (R01900, EC 4.2.1.3). Catalysed by aconitate hydratase: CC_3667.
Step 11: cis-Aconitate <=> Citrate. Citrate <=> cis-Aconitate + H2O (R01325, EC 4.2.1.3). Catalysed by aconitate hydratase: CC_3667.
Step 12: Citrate <=> (3S)-Citryl-CoA. Reaction R01322. No gene is listed for this step.
Step 13: (3S)-Citryl-CoA <=> Oxaloacetate + Acetyl-CoA. Reaction R00354. No gene is listed for this step.

[Formaldehyde assimilation, serine pathway (module M00346, partly present)]
Step 1: Glycine <=> L-Serine. 5,10-Methylenetetrahydrofolate + Glycine + H2O <=> Tetrahydrofolate + L-Serine (R00945, EC 2.1.2.1). Catalysed by glycine hydroxymethyltransferase: CC_1357.
Step 2: L-Serine <=> Hydroxypyruvate. Reaction R00588. No gene is listed for this step.
Step 3: Hydroxypyruvate <=> D-Glycerate. D-Glycerate + NAD+ <=> Hydroxypyruvate + NADH + H+ (R01388, EC 1.1.1.26). Catalysed by glyoxylate reductase: CC_3722.
Step 4: D-Glycerate <=> 2-Phospho-D-glycerate. Reaction R08572. No gene is listed for this step.
Step 5: 2-Phospho-D-glycerate <=> Phosphoenolpyruvate. 2-Phospho-D-glycerate <=> Phosphoenolpyruvate + H2O (R00658, EC 4.2.1.11). Catalysed by enolase 1/2/3: CC_1724.
Step 6: Phosphoenolpyruvate <=> Oxaloacetate. Reaction R00345 (CC_1493), as in step 1 of module M00168.
Step 7: Oxaloacetate <=> (S)-Malate. Reaction R00342 (CC_3655), as in step 2 of module M00168.
Step 8: (S)-Malate <=> L-Malyl-CoA. Reaction R01256. No gene is listed for this step.
Step 9: L-Malyl-CoA <=> Glyoxylate. Reaction R00473 (CC_2999), as in step 10 of module M00373.
Step 10: Glyoxylate <=> Glycine. Reaction R00588. No gene is listed for this step.

[Xylene degradation, xylene => methylbenzoate (module M00537, partly present)]
Step 1: p-Xylene <=> 4-Methylbenzyl alcohol. Reaction R05288. No gene is listed for this step.
Step 2: 4-Methylbenzyl alcohol <=> p-Tolualdehyde. 4-Methylbenzyl alcohol + NAD+ <=> p-Tolualdehyde + NADH + H+ (R05282, EC 1.1.1.90). Catalysed by aryl-alcohol dehydrogenase: CC_2396.
Step 3: p-Tolualdehyde <=> Toluate. p-Tolualdehyde + NADP+ + H2O <=> Toluate + NADPH + H+ (R05289, EC 1.2.1.28). Catalysed by benzaldehyde dehydrogenase (NAD): CC_2397.
Step 4: New starting compound: o-Xylene <=> 2-Methylbenzyl alcohol. Reaction R05442. No gene is listed for this step.
Step 5: 2-Methylbenzyl alcohol <=> 2-Methylbenzaldehyde. 2-Methylbenzyl alcohol + NAD+ <=> 2-Methylbenzaldehyde + NADH + H+ (R05348, EC 1.1.1.90). Catalysed by aryl-alcohol dehydrogenase: CC_2396.
Step 6: 2-Methylbenzaldehyde <=> o-Toluate. 2-Methylbenzaldehyde + NADP+ + H2O <=> o-Toluate + NADPH + H+ (R05663, EC 1.2.1.28). Catalysed by benzaldehyde dehydrogenase (NAD): CC_2397.
Step 7: New starting compound: m-Xylene <=> 3-Methylbenzyl alcohol. Reaction R05443. No gene is listed for this step.
Step 8: 3-Methylbenzyl alcohol <=> 3-Methylbenzaldehyde. 3-Methylbenzyl alcohol + NAD+ <=> 3-Methylbenzaldehyde + NADH + H+ (R05347, EC 1.1.1.90). Catalysed by aryl-alcohol dehydrogenase: CC_2396.
Step 9: 3-Methylbenzaldehyde <=> m-Methylbenzoate. 3-Methylbenzaldehyde + NADP+ + H2O <=> m-Methylbenzoate + NADPH + H+ (R05664, EC 1.2.1.28). Catalysed by benzaldehyde dehydrogenase (NAD): CC_2397.

[Galacturonate degradation, bacteria, galacturonate => pyruvate + glyceraldehyde-3P (module M00631, partly present)]
Step 1: D-Galacturonate <=> D-Tagaturonate (R01983, EC 5.3.1.12). Catalysed by glucuronate isomerase: CC_1490.
Step 2: D-Tagaturonate <=> D-Altronate. Reaction R02555. No gene is listed for this step.
Step 3: D-Altronate <=> 2-Dehydro-3-deoxy-D-gluconate. D-Altronate <=> 2-Dehydro-3-deoxy-D-gluconate + H2O (R01540, EC 4.2.1.7). Catalysed by altronate hydrolase: CC_1488.
Step 4: 2-Dehydro-3-deoxy-D-gluconate <=> 2-Dehydro-3-deoxy-6-phospho-D-gluconate. ATP + 2-Dehydro-3-deoxy-D-gluconate <=> ADP + 2-Dehydro-3-deoxy-6-phospho-D-gluconate (R01541, EC 2.7.1.45). Catalysed by 2-dehydro-3-deoxygluconokinase: CC_1057, CC_1496.
Step 5: 2-Dehydro-3-deoxy-6-phospho-D-gluconate <=> Pyruvate + D-Glyceraldehyde 3-phosphate. Reaction R05605 (CC_1495), as in step 4 of module M00008.

[Toluene degradation, toluene => benzoate (module M00538, partly present)]
Step 1: Toluene <=> Benzyl alcohol. Reaction R02550. No gene is listed for this step.
Step 2: Benzyl alcohol <=> Benzaldehyde. Benzyl alcohol + NAD+ <=> Benzaldehyde + NADH + H+ (R01763, EC 1.1.1.90). Catalysed by aryl-alcohol dehydrogenase: CC_2396.
Step 3: Benzaldehyde <=> Benzoate. Benzaldehyde + NAD+ + H2O <=> Benzoate + NADH + H+ (R01419, EC 1.2.1.28). Catalysed by benzaldehyde dehydrogenase (NAD): CC_2397.

[Dimethylsulfoniopropionate (DMSP) degradation, demethylation pathway, DMSP => methanethiol (module M00990, partly present)]
Step 1: S,S-Dimethyl-beta-propiothetin <=> 3-(Methylthio)propanoate. Reaction R10333. No gene is listed for this step.
Step 2: 3-(Methylthio)propanoate <=> 3-(Methylthio)propanoyl-CoA. ATP + 3-(Methylthio)propanoate + CoA <=> AMP + Diphosphate + 3-(Methylthio)propanoyl-CoA (R10820, EC 6.2.1.44). Catalysed by 3-(methylthio)propionyl---CoA ligase: CC_0192, CC_0922, CC_1812.
Step 3: 3-(Methylthio)propanoyl-CoA <=> 3-(Methylthio)acryloyl-CoA. 3-(Methylthio)propanoyl-CoA + Acceptor <=> 3-(Methylthio)acryloyl-CoA + Reduced acceptor (R11130, EC 1.3.99.41). Catalysed by 3-(methylsulfanyl)propanoyl-CoA dehydrogenase: CC_0080, CC_3393.
Step 4: 3-(Methylthio)acryloyl-CoA <=> Methanethiol + Acetaldehyde. Reaction R10936. No gene is listed for this step.

[Further reactions]
- Crotonoyl-CoA <=> (S)-3-Hydroxybutanoyl-CoA. (S)-3-Hydroxybutanoyl-CoA <=> Crotonoyl-CoA + H2O (R03026, EC 4.2.1.17). Catalysed by 3-hydroxyacyl-CoA dehydrogenase / enoyl-CoA hydratase / 3-hydroxybutyryl-CoA epimerase: CC_0076.
- (S)-3-Hydroxybutanoyl-CoA <=> Acetoacetyl-CoA. (S)-3-Hydroxybutanoyl-CoA + NAD+ <=> Acetoacetyl-CoA + NADH + H+ (R01975, EC 1.1.1.35). Catalysed by 3-hydroxyacyl-CoA dehydrogenase / enoyl-CoA hydratase / 3-hydroxybutyryl-CoA epimerase: CC_0076; 3-hydroxyacyl-CoA dehydrogenase: CC_3189.
- 2-Hydroxymuconate <=> gamma-Oxalocrotonate (R03966, EC 5.3.2.6). Catalysed by 4-oxalocrotonate tautomerase: CC_2975.
- 2-Hydroxy-2,4-pentadienoate <=> 4-Hydroxy-2-oxopentanoate. 2-Hydroxy-2,4-pentadienoate + H2O <=> 4-Hydroxy-2-oxopentanoate (R02601, EC 4.2.1.80). Catalysed by 2-keto-4-pentenoate hydratase: CC_1509.
- 2-Hydroxy-5-methyl-cis,cis-muconate <=> 2-Oxo-5-methyl-cis-muconate (R05389, EC 5.3.2.6). Catalysed by 4-oxalocrotonate tautomerase: CC_2975.
- Oxaloacetate + Acetyl-CoA <=> Citrate. Citrate + CoA <=> Acetyl-CoA + H2O + Oxaloacetate (R00351, EC 2.3.3.1). Catalysed by citrate synthase: CC_1906, CC_3642, CC_3643.
- Isocitrate <=> Oxalosuccinate. Isocitrate + NADP+ <=> Oxalosuccinate + NADPH + H+ (R01899, EC 1.1.1.42). Catalysed by isocitrate dehydrogenase: CC_2522.
- Oxalosuccinate <=> 2-Oxoglutarate. Oxalosuccinate <=> 2-Oxoglutarate + CO2 (R00268, EC 1.1.1.42). Catalysed by isocitrate dehydrogenase: CC_2522.
- 2-Oxoglutarate <=> L-Glutamate. L-Glutamate + NADP+ + H2O <=> 2-Oxoglutarate + Ammonia + NADPH + H+ (R00248, EC 1.4.1.13). Catalysed by glutamate synthase (NADPH) large chain: CC_3607; glutamate synthase (NADPH) small chain: CC_3606.
- 5-Oxopentanoate <=> Glutarate. 5-Oxopentanoate + NAD+ + H2O <=> Glutarate + NADH + H+ (R02401, EC 1.2.1.20). Catalysed by succinate-semialdehyde dehydrogenase / glutarate-semialdehyde dehydrogenase: CC_3140.
- L-Lysine <=> D-Lysine (R00460, EC 5.1.1.10). Catalysed by amino-acid racemase: CC_3278.
- L-2-Aminoadipate 6-semialdehyde <=> L-2-Aminoadipate (R13037). Catalysed by L-aminoadipate-semialdehyde dehydrogenase: CC_1216.
- trans-Cinnamate <=> cis-3-(3-Carboxyethenyl)-3,5-cyclohexadiene-1,2-diol. trans-Cinnamate + Oxygen + NADH + H+ <=> cis-3-(3-Carboxyethenyl)-3,5-cyclohexadiene-1,2-diol + NAD+ (R06783, EC 1.14.12.19). Catalysed by 3-phenylpropionate/trans-cinnamate dioxygenase ferredoxin reductase component: CC_3525.
- 2-(1,2-Epoxy-1,2-dihydrophenyl)acetyl-CoA <=> 2-Oxepin-2(3H)-ylideneacetyl-CoA (R09837, EC 5.3.3.18). Catalysed by 2-(1,2-epoxy-1,2-dihydrophenyl)acetyl-CoA isomerase: CC_1851.
- 3-Oxo-5,6-dehydrosuberyl-CoA <=> 5-Carboxy-2-pentenoyl-CoA. 3-Oxo-5,6-dehydrosuberyl-CoA + CoA <=> 5-Carboxy-2-pentenoyl-CoA + Acetyl-CoA (R09839, EC 2.3.1.223). Catalysed by 2-(1,2-epoxy-1,2-dihydrophenyl)acetyl-CoA isomerase: CC_1851.
- 5-Carboxy-2-pentenoyl-CoA <=> (3S)-3-Hydroxyadipyl-CoA. 5-Carboxy-2-pentenoyl-CoA + H2O <=> (3S)-3-Hydroxyadipyl-CoA (R06942, EC 4.2.1.17). Catalysed by 3-hydroxyacyl-CoA dehydrogenase / enoyl-CoA hydratase / 3-hydroxybutyryl-CoA epimerase: CC_0076.
- (3S)-3-Hydroxyadipyl-CoA <=> 3-Oxoadipyl-CoA. (3S)-3-Hydroxyadipyl-CoA + NAD+ <=> 3-Oxoadipyl-CoA + NADH + H+ (R06941, EC 1.1.1.157, 1.1.1.35). Catalysed by 3-hydroxybutyryl-CoA dehydrogenase: CC_0715; 3-hydroxyacyl-CoA dehydrogenase / enoyl-CoA hydratase / 3-hydroxybutyryl-CoA epimerase: CC_0076.
- 3-Oxoadipyl-CoA <=> Succinyl-CoA. Succinyl-CoA + Acetyl-CoA <=> CoA + 3-Oxoadipyl-CoA (R00829, EC 2.3.1.174). Catalysed by 3-oxoadipyl-CoA thiolase: CC_1111, CC_2407.
- Acetate <=> Acetyl-CoA. ATP + Acetate + CoA <=> AMP + Diphosphate + Acetyl-CoA (R00235, EC 6.2.1.1). Catalysed by acetyl-CoA synthetase: CC_3581.
- 10-Formyltetrahydrofolate <=> 5,10-Methenyltetrahydrofolate. 5,10-Methenyltetrahydrofolate + H2O <=> 10-Formyltetrahydrofolate + H+ (R01655, EC 3.5.4.9). Catalysed by methylenetetrahydrofolate dehydrogenase (NADP+) / methenyltetrahydrofolate cyclohydrolase: CC_1217.
- 5,10-Methenyltetrahydrofolate <=> 5,10-Methylenetetrahydrofolate. 5,10-Methylenetetrahydrofolate + NADP+ <=> 5,10-Methenyltetrahydrofolate + NADPH (R01220, EC 1.5.1.5). Catalysed by methylenetetrahydrofolate dehydrogenase (NADP+) / methenyltetrahydrofolate cyclohydrolase: CC_1217.
- 5,10-Methylenetetrahydrofolate <=> 5-Methyltetrahydrofolate. 5-Methyltetrahydrofolate + NAD+ <=> 5,10-Methylenetetrahydrofolate + NADH + H+ (R07168, EC 1.5.1.54). Catalysed by methylenetetrahydrofolate reductase (NADH): CC_2140.
- (2R)-3-Sulfolactate <=> 3-Sulfopyruvate. (2R)-3-Sulfolactate + NAD+ <=> 3-Sulfopyruvate + NADH + H+ (R07136, EC 1.1.1.37). Catalysed by malate dehydrogenase: CC_3655.
- L-Aspartate <=> 4-Phospho-L-aspartate. ATP + L-Aspartate <=> ADP + 4-Phospho-L-aspartate (R00480, EC 2.7.2.4). Catalysed by aspartate kinase: CC_0843.
- 4-Phospho-L-aspartate <=> L-Aspartate 4-semialdehyde. L-Aspartate 4-semialdehyde + Orthophosphate + NADP+ <=> 4-Phospho-L-aspartate + NADPH + H+ (R02291, EC 1.2.1.11). Catalysed by aspartate-semialdehyde dehydrogenase: CC_0253, CC_3485.
- 3-Oxopropanoate <=> Acetyl-CoA. 3-Oxopropanoate + CoA + NAD+ <=> Acetyl-CoA + CO2 + NADH + H+ (R00705, EC 1.2.1.18, 1.2.1.27). Catalysed by malonate-semialdehyde dehydrogenase (acetylating) / methylmalonate-semialdehyde dehydrogenase: CC_1302, CC_2274.
- 3-Oxopropanoate <=> Acetyl-CoA. 3-Oxopropanoate + CoA + NADP+ <=> Acetyl-CoA + CO2 + NADPH + H+ (R00706, EC 1.2.1.18). Catalysed by malonate-semialdehyde dehydrogenase (acetylating) / methylmalonate-semialdehyde dehydrogenase: CC_1302, CC_2274.
- 2-Oxo-2,3-dihydrofuran-5-acetate <=> 3-Oxoadipate. 2-Oxo-2,3-dihydrofuran-5-acetate + H2O <=> 3-Oxoadipate (R02991, EC 3.1.1.24). Catalysed by 3-oxoadipate enol-lactonase / 4-carboxymuconolactone decarboxylase: CC_2411.
- (Z)-But-2-ene-1,2,3-tricarboxylate <=> (2S,3R)-3-Hydroxybutane-1,2,3-tricarboxylate. (2S,3R)-3-Hydroxybutane-1,2,3-tricarboxylate <=> (Z)-But-2-ene-1,2,3-tricarboxylate + H2O (R04425, EC 4.2.1.99). Catalysed by aconitate hydratase A / 2-methylisocitrate dehydratase: CC_3667.
- Acetaldehyde <=> Acetate. Acetaldehyde + NAD+ + H2O <=> Acetate + NADH + H+ (R00710, EC 1.2.1.3). Catalysed by aldehyde dehydrogenase (NAD+): CC_0419, CC_1216.
- Acetaldehyde <=> Acetate. Acetaldehyde + NADP+ + H2O <=> Acetate + NADPH + H+ (R00711, EC 1.2.1.-). Catalysed by aldehyde dehydrogenase: CC_3580.
- Glycolate <=> Glyoxylate. Glycolate + NAD+ <=> Glyoxylate + NADH + H+ (R00717, EC 1.1.1.26). Catalysed by glyoxylate reductase: CC_3722.
- Succinate <=> Succinyl-CoA. Succinyl-CoA + Acetate <=> Acetyl-CoA + Succinate (R10343, EC 2.8.3.18). Catalysed by succinyl-CoA:acetate CoA-transferase: CC_3724.
- Fumarate + Acetoacetate <=> 4-Fumarylacetoacetate. Acetoacetate + Fumarate <=> 4-Fumarylacetoacetate + H2O (R01364, EC 3.7.1.2). Catalysed by fumarylacetoacetate (FAA) hydrolase: CC_2531.
- (S)-Malate <=> Glyoxylate. (S)-Malate + CoA <=> Acetyl-CoA + H2O + Glyoxylate (R00472, EC 2.3.3.9). Catalysed by malate synthase: CC_1765.
- Pyruvate <=> Phosphoenolpyruvate. ATP + Pyruvate <=> ADP + Phosphoenolpyruvate (R00200, EC 2.7.1.40). Catalysed by pyruvate kinase: CC_2051.
